A KEGG organism pathway
Organism: Hydrogenophaga sp. SL48 (Prokaryotes > Bacteria > Betaproteobacteria > Hydrogenophaga)
Genes are placed on KEGG's reference pathway by orthology. The organism may not use every step.
Only part of this genome's gene assignments is listed here.

## Reaction sequence 1 (genes listed for only part of it)
1. D-Fructose 6-phosphate => D-Glucosamine 6-phosphate. L-Glutamine + D-Fructose 6-phosphate <=> L-Glutamate + D-Glucosamine 6-phosphate (R00768, EC 2.6.1.16). Catalysed by glutamine---fructose-6-phosphate transaminase (isomerizing): glmS (IM738_25695).
2. D-Glucosamine 6-phosphate <=> alpha-D-Glucosamine 1-phosphate. Reaction R02060.
3. alpha-D-Glucosamine 1-phosphate => N-Acetyl-alpha-D-glucosamine 1-phosphate. Acetyl-CoA + alpha-D-Glucosamine 1-phosphate <=> CoA + N-Acetyl-alpha-D-glucosamine 1-phosphate (R05332, EC 2.3.1.157). Catalysed by bifunctional UDP-N-acetylglucosamine pyrophosphorylase / glucosamine-1-phosphate N-acetyltransferase: glmU (IM738_25680).
4. N-Acetyl-alpha-D-glucosamine 1-phosphate => UDP-N-acetyl-alpha-D-glucosamine. UTP + N-Acetyl-alpha-D-glucosamine 1-phosphate <=> Diphosphate + UDP-N-acetyl-alpha-D-glucosamine (R00416, EC 2.7.7.23). Catalysed by bifunctional UDP-N-acetylglucosamine pyrophosphorylase / glucosamine-1-phosphate N-acetyltransferase: glmU.
5. UDP-N-acetyl-alpha-D-glucosamine => UDP-N-acetyl-3-(1-carboxyvinyl)-D-glucosamine. Phosphoenolpyruvate + UDP-N-acetyl-alpha-D-glucosamine <=> UDP-N-acetyl-3-(1-carboxyvinyl)-D-glucosamine + Orthophosphate (R00660, EC 2.5.1.7). Catalysed by UDP-N-acetylglucosamine 1-carboxyvinyltransferase: murA (IM738_01485).
6. UDP-N-acetyl-3-(1-carboxyvinyl)-D-glucosamine => UDP-N-acetylmuramate. Reaction R03191 or R03192.

## Further reactions
- UDP-glucose <=> UDP-alpha-D-galactose (R00291, EC 5.1.3.2). Catalysed by UDP-glucose 4-epimerase: galE (IM738_08970), galE (IM738_20160).

Name of this pathway: Amino sugar and nucleotide sugar metabolism - Hydrogenophaga sp. SL48
KEGG pathway hyx00520
Class: Metabolism > Glycan biosynthesis and metabolism

## Modules complete in this genome
- UDP-GlcNAc biosynthesis, prokaryotes, Fru-6P => UDP-GlcNAc (M00909)
- UDP-MurNAc biosynthesis, Fru-6P => UDP-MurNAc (M00995)
